Lactobacillus farciminis KCTC 3681 = DSM 20184 (Tjmoutinho/Lactobacillus): Nicotinate and nicotinamide metabolism
Organism: Companilactobacillus farciminis KCTC 3681 = DSM 20184
8 reactions and 8 genes.
The model file names no subsystems; reactions are grouped by the subsystem or pathway that their identifiers have in BiGG, VMH, KEGG or MetaCyc, so a group may be only a fragment of its pathway.

1. Nicotinamide amidohydrolase (rxn00938_c), EC 3.5.1.19, 3.5.1.4
   H2O + Nicotinamide => NH3 + Niacin  (cytosol)
   Genes: 936140_._5_._peg_._2444

2. Nicotinate D-ribonucleotide:diphosphate phosphoribosyltransferase (rxn01265_c), EC 2.4.2.11
   PPi + Nicotinate ribonucleotide <=> PRPP + Niacin  (cytosol)
   Genes: 936140_._5_._peg_._2255

3. Nicotinate-nucleotide:pyrophosphate phosphoribosyltransferase (carboxylating) (rxn02402_c), EC 2.4.2.19
   H+ + PRPP + Quinolinate => CO2 + PPi + Nicotinate ribonucleotide  (cytosol)
   Genes: 936140_._5_._peg_._2276

4. ATP:nicotinamide-nucleotide adenylyltransferase (rxn02155_c), EC 2.7.7.1, 2.7.7.18
   ATP + Nicotinate ribonucleotide <=> PPi + Deamido-NAD  (cytosol)
   Genes: (936140_._5_._peg_._1998 or 936140_._5_._peg_._2154) or (936140_._5_._peg_._1998 or 936140_._5_._peg_._2154)

5. deamido-NAD+:ammonia ligase (AMP-forming) (rxn00138_c), EC 6.3.1.5, 6.3.5.1
   ATP + NH3 + Deamido-NAD => NAD + PPi + AMP + 2 H+  (cytosol)
   Genes: 936140_._5_._peg_._2256

6. ATP:N-ribosylnicotinamide 5'-phosphotransferase (rxn01671_c), EC 2.7.1.22
   ATP + N-Ribosylnicotinamide <=> ADP + H+ + Nicotinamide ribonucleotide  (cytosol)
   Genes: 936140_._5_._peg_._1493

7. ATP:nicotinamide-nucleotide adenylyltransferase (rxn00105_c), EC 2.7.7.1, 2.7.7.18
   ATP + Nicotinamide ribonucleotide <=> NAD + PPi  (cytosol)
   Genes: 936140_._5_._peg_._1998 or 936140_._5_._peg_._2154

8. ATP:NAD+ 2'-phosphotransferase (rxn00077_c), EC 2.7.1.23
   ATP + NAD <=> NADP + ADP + H+  (cytosol)
   Genes: 936140_._5_._peg_._2322